Path2Models BMID000000140877: Caprolactam degradation
Organism: Legionella pneumophila subsp. pneumophila (strain Philadelphia 1 / ATCC 33152 / DSM 7513)
2 reactions and 2 genes.
The model assigns no subsystems; reactions are grouped by the KEGG pathway of their KEGG reaction, so a group may be only a fragment of its pathway. Arrows are two-way because the pipeline did not curate directions.

1. (S)-3-hydroxyacyl-CoA:NAD+ oxidoreductase (MNXR60328_i), EC 1.1.1.157, 1.1.1.35
   H(+) + NADH(2-) + 3-oxoadipyl-CoA(5-) ⇌ 3-hydroxyadipyl-CoA + NAD(+)  (intracellular)
   Genes: lpg1942 or lpg1596
   KEGG R06941

2. (3S)-3-hydroxyacyl-CoA hydro-lyase (MNXR60329_i), EC 4.2.1.17
   H2O + 2,3-didehydroadipoyl-CoA ⇌ 3-hydroxyadipyl-CoA  (intracellular)
   Genes: lpg1596
   KEGG R06942